Cardiolipin Biosynthesis CL(13:0/i-17:0/18:2(9Z,11Z)/19:0) (SMP0198260)

Organism: Homo sapiens
Category: Metabolic

Description:
Cardiolipin (CL) is an important component of the inner mitochondrial membrane where it constitutes about 20% of the total lipid composition. It is essential for the optimal function of numerous enzymes that are involved in mitochondrial energy metabolism (Wikipedia). Cardiolipin biosynthesis occurs mainly in the mitochondria, but there also exists an alternative synthesis route for CDP-diacylglycerol that takes place in the endoplasmic reticulum. This second route may supplement this pathway. All membrane-localized enzymes are coloured dark green in the image. First, dihydroxyacetone phosphate (or glycerone phosphate) from glycolysis is used by the cytosolic enzyme glycerol-3-phosphate dehydrogenase [NAD(+)] to synthesize sn-glycerol 3-phosphate. Second, the mitochondrial outer membrane enzyme glycerol-3-phosphate acyltransferase esterifies an acyl-group to the sn-1 position of sn-glycerol 3-phosphate to form 1-acyl-sn-glycerol 3-phosphate (lysophosphatidic acid or LPA). Third, the enzyme 1-acyl-sn-glycerol-3-phosphate acyltransferase converts LPA into phosphatidic acid (PA or 1,2-diacyl-sn-glycerol 3-phosphate) by esterifying an acyl-group to the sn-2 position of the glycerol backbone. PA is then transferred to the inner mitochondrial membrane to continue cardiolipin synthesis. Fourth, magnesium-dependent phosphatidate cytidylyltransferase catalyzes the conversion of PA into CDP-diacylglycerol. Fifth, CDP-diacylglycerol--glycerol-3-phosphate 3-phosphatidyltransferase synthesizes phosphatidylglycerophosphate (PGP). Sixth, phosphatidylglycerophosphatase and protein-tyrosine phosphatase dephosphorylates PGP to form phosphatidylglycerol (PG). Last, cardiolipin synthase catalyzes the synthesis of cardiolipin by transferring a phosphatidyl group from a second CDP-diacylglycerol to PG. It requires a divalent metal cation cofactor.

References:
PMID 16678169, PMID 21173190, PMID 22409430, PMID 16460752, PMID 24549054, PMID 7772607, PMID 14702039, PMID 17974005